beta-Lactam resistance - Listeria ivanovii WSLC3009
KEGG pathway liw01501
Organism: Listeria ivanovii WSLC3009 (Prokaryotes > Bacteria > Bacilli > Listeria)
Genes are placed on KEGG's reference pathway by orthology. The organism may not use every step.
Only part of this genome's gene assignments is listed here.
Class: Human Diseases > Drug resistance: antimicrobial

Interactions and regulation (reference wiring, genes placed by orthology)
* Key: -> activation, -| inhibition, => induced expression, =| repressed expression, --- binding, -+- dissociation, ..> indirect effect, -/- lost interaction, ... state change.
* beta-Lactam antibiotics -| AX25_10025 [mrcA]; AX25_11825 [pbp2A]; AX25_14420 [abcA]
* beta-Lactam antibiotics -> AX25_00925 [oppA] group (AX25_00925 [oppA], AX25_11660 [oppA], AX25_11655 [oppB], AX25_11650 [oppC], AX25_11645 [oppD], AX25_11640 [oppF]) (indirect effect)

Genes
* AX25_10025: penicillin-binding protein [K05366; EC 2.4.99.28, 3.4.16.4]
* AX25_11640: peptide ABC transporter substrate-binding protein [K10823]
* AX25_11825: penicillin-binding protein [K12555; EC 2.4.99.28, 3.4.16.4]
* AX25_00925: peptide ABC transporter substrate-binding protein [K15580]
* AX25_11660: peptide ABC transporter substrate-binding protein [K15580]
* AX25_11655: peptide ABC transporter permease [K15581]
* AX25_11650: peptide ABC transporter permease [K15582]
* AX25_11645: peptide ABC transporter ATP-binding protein [K15583]
* AX25_14420: multidrug ABC transporter permease [K18104; EC 7.6.2.2]
